Starch and sucrose metabolism in Bordetella pertussis (strain CS)
Subsystem of Path2Models BMID000000141480, a genome-scale metabolic model of Bordetella pertussis (strain CS). It holds 8 reactions and 10 genes.
The model assigns no subsystems; reactions are grouped by the KEGG pathway of their KEGG reaction, so a group may be only a fragment of its pathway. Arrows are two-way because the pipeline did not curate directions.

reaction | equation | compartment | EC | gene rule | PMID
MNXR35757_i: alpha-D-Glucose 6-phosphate ketol-isomerase | beta-D-fructofuranose 6-phosphate(2-) ⇌ alpha-D-glucose 6-phosphate(2-) | intracellular | 5.3.1.9 | BPTD_1941 or BPTD_3104 | -
MNXR34277_i: alpha-D-Glucose 1-phosphate 1,6-phosphomutase | alpha-D-glucose 6-phosphate(2-) ⇌ alpha-D-glucose 1-phosphate(2-) | intracellular | 5.4.2.10, 5.4.2.2, 5.4.2.5, 5.4.2.6, 5.4.2.8 | BPTD_3103 | -
MNXR37123_i: UTP:alpha-D-glucose-1-phosphate uridylyltransferase | H(+) + diphosphate(3-) + UDP-D-glucose(2-) ⇌ H(+) + UTP (3-) + alpha-D-glucose 1-phosphate(2-) | intracellular | 2.7.7.9 | BPTD_3356 | -
MNXR24865_i: UDP-glucose:NAD+ 6-oxidoreductase | H2O + UDP-D-glucose(2-) + 2 NAD(+) ⇌ 3 H(+) + 2 NADH(2-) + UDP-alpha-D-glucuronate(3-) | intracellular | 1.1.1.22 | BPTD_3673 | -
MNXR59322_i: 1,4-alpha-D-Glucan:1,4-alpha-D-glucan 6-alpha-D-(1,4-alpha-D-glucano)-transferase | linear maltodextrin ⇌ starch | intracellular | 2.4.1.18 | BPTD_1315 | -
MNXR14946_i: 1,4-alpha-D-Glucan glucanohydrolase | starch ⇌ starch + H2O | intracellular | 3.2.1.1 | BPTD_1316 | -
MNXR61295_i: R09995 | alpha,alpha-trehalose ⇌ starch | intracellular | - | BPTD_1311 or BPTD_1313 or BPTD_1314 | -
MNXR3648_i: Maltose alpha-D-glucosylmutase | alpha,alpha-trehalose ⇌ maltose | intracellular | 5.4.99.16, 5.4.99.6 | BPTD_1316 | -